Novobiocin biosynthesis - Pandoraea sp. XY-2
KEGG pathway pand00401
Organism: Pandoraea sp. XY-2 (Prokaryotes > Bacteria > Betaproteobacteria > Pandoraea)
Projected from a reference pathway through KEGG orthologs, so not all of it need apply to this organism.
Class: Metabolism > Biosynthesis of other secondary metabolites

Reactions:
* L-Tyrosine <=> 3-(4-Hydroxyphenyl)pyruvate. L-Tyrosine + 2-Oxoglutarate <=> 3-(4-Hydroxyphenyl)pyruvate + L-Glutamate (R00734, EC 2.6.1.1, 2.6.1.57, 2.6.1.9). Catalysed by aspartate aminotransferase: DRB87_00155; histidinol-phosphate aminotransferase: DRB87_21040, DRB87_08780; aromatic-amino-acid transaminase: DRB87_03305, DRB87_08190.
* Prephenate => 3-(4-Hydroxyphenyl)pyruvate. Prephenate + NAD+ <=> 3-(4-Hydroxyphenyl)pyruvate + CO2 + NADH + H+ (R01728, EC 1.3.1.12). Catalysed by prephenate dehydrogenase: DRB87_05660.
